One subsystem of Burkholderia pseudomallei K96243 (ModelSEED/ProjectNotebooks), a genome-scale metabolic model of Burkholderia pseudomallei K96243: 21 reactions and 31 genes.
The model file names no subsystems; reactions are grouped by the subsystem or pathway that their identifiers have in BiGG, VMH, KEGG or MetaCyc, so a group may be only a fragment of its pathway.

1. L-Valine:2-oxoglutarate aminotransferase, EC 2.6.1.42, 2.6.1.6
   2-Oxoglutarate + L-Valine ⇌ 3-Methyl-2-oxobutanoate + L-Glutamate  (cytosol)
   Genes: peg_3348 or peg_1857

2. L-Leucine:2-oxoglutarate aminotransferase, EC 2.6.1.42, 2.6.1.6, 2.6.1.67
   2-Oxoglutarate + L-Leucine ⇌ L-Glutamate + 4MOP  (cytosol)
   Genes: peg_3348 or peg_1857

3. L-Isoleucine:2-oxoglutarate aminotransferase, EC 2.6.1.42
   2-Oxoglutarate + L-Isoleucine ⇌ 3MOP + L-Glutamate  (cytosol)
   Genes: peg_3348 or peg_1857

4. rxn07434, EC 1.2.4.4
   H+ + TPP + 3MOP → CO2 + 2-Methyl-1-hydroxybutyl-TPP  (cytosol)
   Genes: peg_2319 and peg_2318

5. rxn07435, EC 1.2.4.4
   2-Methyl-1-hydroxybutyl-TPP + Lipoamide ⇌ S-(2-Methylbutanoyl)-dihydrolipoamide-E + TPP  (cytosol)
   Genes: peg_2319 and peg_2318

6. rxn07433, EC 1.2.4.4
   3-Methyl-1-hydroxybutyl-TPP + Lipoamide ⇌ TPP + S-(3-Methylbutanoyl)-dihydrolipoamide-E  (cytosol)
   Genes: peg_2319 and peg_2318

7. rxn07432, EC 1.2.4.4
   H+ + TPP + 4MOP → CO2 + 3-Methyl-1-hydroxybutyl-TPP  (cytosol)
   Genes: peg_2319 and peg_2318

8. rxn07431, EC 1.2.4.4
   2-Methyl-1-hydroxypropyl-TPP + Lipoamide ⇌ TPP + S-(2-Methylpropionyl)-dihydrolipoamide  (cytosol)
   Genes: peg_2319 and peg_2318

9. rxn07430, EC 1.2.4.4
   H+ + TPP + 3-Methyl-2-oxobutanoate → CO2 + 2-Methyl-1-hydroxypropyl-TPP  (cytosol)
   Genes: peg_2319 and peg_2318

10. 2-methylpropanoyl-CoA:enzyme N6-(dihydrolipoyl)lysine, EC 2.3.1.168
   Dihydrolipoamide + Isobutyryl-CoA ⇌ CoA + S-(2-Methylpropionyl)-dihydrolipoamide  (cytosol)
   Genes: peg_2317

11. 3-methylbutanoyl-CoA:enzyme N6-(dihydrolipoyl)lysine, EC 2.3.1.168
   Isovaleryl-CoA + Dihydrolipoamide ⇌ CoA + S-(3-Methylbutanoyl)-dihydrolipoamide-E  (cytosol)
   Genes: peg_2317

12. (S)-2-methylbutanoyl-CoA:enzyme N6-(dihydrolipoyl)lysine, EC 2.3.1.168
   2-Methylbutyryl-CoA + Dihydrolipoamide ⇌ CoA + S-(2-Methylbutanoyl)-dihydrolipoamide-E  (cytosol)
   Genes: peg_2317

13. (2S,3S)-3-hydroxy-2-methylbutanoyl-CoA:NAD+ oxidoreductase, EC 1.1.1.178, 1.1.1.35
   2-methyl-3-hydroxy-butyryl-CoA + NAD ⇌ H+ + NADH + 2-Methylacetoacetyl-CoA  (cytosol)
   Genes: peg_4076

14. Propanoyl-CoA:acetyl-CoA C-acyltransferase, EC 2.3.1.16, 2.3.1.9
   Propionyl-CoA + Acetyl-CoA ⇌ CoA + 2-Methylacetoacetyl-CoA  (cytosol)
   Genes: peg_4078 or peg_4387 or peg_4392 or peg_2436 or peg_2766

15. (2S,3S)-3-Hydroxy-2-methylbutanoyl-CoA hydro-liase, EC 4.2.1.17
   2-methyl-3-hydroxy-butyryl-CoA ⇌ Tiglyl-CoA + H2O  (cytosol)
   Genes: peg_3037 or peg_981 or peg_982 or peg_2437 or peg_2767 or peg_2954 or peg_2435 or peg_4076 or peg_3997

16. L-Alanine:3-oxopropanoate aminotransferase, EC 2.6.1.18
   3-Oxo-2-methylpropanoate + L-Alanine ⇌ L-3-Amino-isobutyrate + Pyruvate  (cytosol)
   Genes: peg_343 or peg_4287 or peg_262 or peg_4112 or peg_774

17. (S)-3-Hydroxyisobutyryl-CoA hydro-lyase, EC 4.2.1.17
   H2O + Methacrylyl-CoA ⇌ (S)-3-Hydroxyisobutyryl-CoA  (cytosol)
   Genes: peg_3037 or peg_981 or peg_982 or peg_849 or peg_2437 or peg_2954 or peg_2435 or peg_4076 or peg_3997

18. (S)-3-Hydroxyisobutyryl-CoA hydrolase, EC 3.1.2.4
   (S)-3-Hydroxyisobutyryl-CoA + H2O → H+ + CoA + 3-Hydroxyisobutyrate  (cytosol)
   Genes: peg_850

19. 3-Methylbutanoyl-CoA:(acceptor) 2,3-oxidoreductase, EC 1.3.8.4, 1.3.99.10, 1.3.99.3
   Isovaleryl-CoA + FAD ⇌ FADH2 + Dimethylacryloyl-CoA  (cytosol)
   Genes: peg_1472 or peg_2156

20. 3-Methylcrotonoyl-CoA:carbon-dioxide ligase (ADP-forming), EC 6.4.1.4
   H2CO3 + Dimethylacryloyl-CoA + ATP ⇌ H+ + 3-Methylglutaconyl-CoA + Phosphate + ADP  (cytosol)
   Genes: peg_1471 or peg_1469

21. (S)-3-Hydroxy-3-methylglutaryl-CoA hydro-lyase, EC 4.2.1.18
   HMG-CoA ⇌ 3-Methylglutaconyl-CoA + H2O  (cytosol)
   Genes: peg_1470

Subsystem: Valine, leucine and isoleucine degradation